MegaModel for ASV00082;seqs=402005;samples=650 from 1 members (ModelSEED/MicrobiomeNotebooks): Amino Acid Metabolism
Organism: an organism or community that the file does not name
3 reactions and 5 genes.
The model file names no subsystems; reactions are grouped by the subsystem or pathway that their identifiers have in BiGG, VMH, KEGG or MetaCyc, so a group may be only a fragment of its pathway.

1. 2-Acetolactate pyruvate-lyase (carboxylating) (ACLS_b), EC 2.2.1.6
   (S)-2-Acetolactate + Thiamine diphosphate <=> Hydroxy ethyl Thiamin diphosphate + Pyruvate  (cytosol)
   Genes: (BN3261_RS12055 or BN3261_RS16210) and (BN3261_RS16215 or BN3261_RS07970)
   MetaNetX MNXR70454

2. Pyridoxine biosynthesis glutamine amidotransferase (PLPS), EC 2.4.2.-
   Glyceraldehyde 3-phosphate + L-glutamine + D-ribulose 5-phosphate(2-) => Pyridoxal 5-phosphate + L-glutamate + 3 Water + proton + hydrogenphosphate  (cytosol)
   MetaNetX MNXR79873

3. ornithine transacetylase (ORNTAC), EC 2.3.1.35
   N(2)-acetyl-L-ornithine + L-glutamate <=> N-acetyl-L-glutamate(2-) + Ornithine  (cytosol)
   Genes: BN3261_RS16565
   MetaNetX MNXR32051

Genes: BN3261_RS12055, BN3261_RS16210, BN3261_RS16215, BN3261_RS07970, BN3261_RS16565